One subsystem of album_for_community (mishakula-group/Dechloromonas_agitata_GSM), a genome-scale metabolic model of an organism or community that the file does not name: 9 reactions and 15 genes.
The model file names no subsystems; reactions are grouped by the subsystem or pathway that their identifiers have in BiGG, VMH, KEGG or MetaCyc, so a group may be only a fragment of its pathway.

1. CDP-3,6-dideoxy-D-glucose 2-epimerase, EC 5.1.3.10
   CDPparatose-c <-> CDPtyvelose-c  (cytosol)
   Genes: Malb_493

2. UDP-N-acetylmuramate:NADP+ oxidoreductase, EC 1.1.1.158, 1.3.1.98
   NADP-c + UDP-MurNAc-c <-> H-e + NADPH-c + UDP-N-acetylglucosamine-enolpyruvate-c  (cytosol)
   Genes: Malb_925

3. Phosphoenolpyruvate:UDP-N-acetyl-D-glucosamine, EC 2.5.1.7
   UDP-N-acetylglucosamine-c + Phosphoenolpyruvate-c <-> Phosphate-e + UDP-N-acetylglucosamine-enolpyruvate-c  (cytosol)
   Genes: Malb_3255

4. Acetyl-CoA:D-glucosamine-1-phosphate N-acetyltransferase, EC 2.3.1.157
   Acetyl-CoA-c + D-Glucosamine1-phosphate-c -> H-e + CoA-c + N-Acetyl-D-glucosamine1-phosphate-c  (cytosol)
   Genes: (Malb_3937 or Malb_3755 or Malb_3725) and (Malb_3755 or Malb_3725 or Malb_3937)

5. UTP:N-acetyl-alpha-D-glucosamine-1-phosphate uridylyltransferase, EC 2.7.7.23
   UTP-c + N-Acetyl-D-glucosamine1-phosphate-c <-> PPi-e + UDP-N-acetylglucosamine-c  (cytosol)
   Genes: ((Malb_3725 or Malb_3755 or Malb_3937) and (Malb_3725 or Malb_3755 or Malb_3937)) or Malb_513 or Malb_1174 or Malb_1922 or Malb_408

6. UDP-N-acetyl-D-glucosamine 2-epimerase, EC 3.2.1.183, 5.1.3.14
   H2O-e + UDP-N-acetylglucosamine-c -> UDP-c + N-Acetyl-D-mannosamine-c  (cytosol)
   Genes: Malb_493

7. UDP-N-acetyl-D-glucosamine 4-epimerase, EC 5.1.3.2, 5.1.3.7
   UDP-N-acetylglucosamine-c <-> UDP-N-acetyl-D-galactosamine-c  (cytosol)
   Genes: Malb_675 or Malb_562 or Malb_3289 or Malb_866

8. UDP-N-acetyl-D-glucosamine 2-epimerase, EC 5.1.3.14
   UDP-N-acetylglucosamine-c <-> UDP-N-acetyl-D-mannosamine-c  (cytosol)
   Genes: Malb_493

9. D-Glucosamine 1-phosphate 1,6-phosphomutase, EC 5.4.2.10
   D-Glucosamine1-phosphate-c <-> D-Glucosamine-phosphate-c  (cytosol)
   Genes: Malb_1821

Subsystem: Amino sugar and nucleotide sugar metabolism